D-Glutamine and D-glutamate metabolism in Adlercreutzia equolifaciens DSM 19450
Subsystem of . (ModelSEED/MicrobiomeNotebooks), a genome-scale metabolic model of Adlercreutzia equolifaciens DSM 19450. It holds 3 reactions and 3 genes.
The model file names no subsystems; reactions are grouped by the subsystem or pathway that their identifiers have in BiGG, VMH, KEGG or MetaCyc, so a group may be only a fragment of its pathway.

reaction | equation | compartment | EC | gene rule | PMID
UDP-N-acetylmuramate:L-alanine ligase (ADP-forming) | ATP + L-Alanine + UDP-MurNAc -> ADP + Phosphate + H+ + UDP-N-acetylmuramoyl-L-alanine | cytosol | 6.3.2.8 | JACNIE_07300 | -
UDP-N-acetylmuramoyl-L-alanine:D-glutamate ligase(ADP-forming) | ATP + D-Glutamate + UDP-N-acetylmuramoyl-L-alanine -> ADP + Phosphate + H+ + UDP-N-acetylmuramoyl-L-alanyl-D-glutamate | cytosol | 6.3.2.9 | JACNIE_07315 | -
glutamate racemase | L-Glutamate <-> D-Glutamate | cytosol | 5.1.1.3 | JACNIE_06885 | -

Genes: JACNIE_07300, JACNIE_07315, JACNIE_06885